A KEGG organism pathway
Organism: Klebsiella pneumoniae PMK1 (Prokaryotes > Bacteria > Enterobacteria > Klebsiella)
Projected from a reference pathway through KEGG orthologs, so not all of it need apply to this organism.

[Reaction sequence 1]
1. L-Glutamate => N-Acetyl-L-glutamate. Acetyl-CoA + L-Glutamate <=> CoA + N-Acetyl-L-glutamate (R00259, EC 2.3.1.1). Catalysed by amino-acid N-acetyltransferase: argA (PMK1_00707).
2. N-Acetyl-L-glutamate => N-Acetyl-L-glutamate 5-phosphate. ATP + N-Acetyl-L-glutamate <=> ADP + N-Acetyl-L-glutamate 5-phosphate (R02649, EC 2.7.2.8). Catalysed by acetylglutamate kinase: argB (PMK1_01738).
3. N-Acetyl-L-glutamate 5-phosphate => N-Acetyl-L-glutamate 5-semialdehyde. N-Acetyl-L-glutamate 5-semialdehyde + Orthophosphate + NADP+ <=> N-Acetyl-L-glutamate 5-phosphate + NADPH + H+ (R03443, EC 1.2.1.38). Catalysed by N-acetyl-gamma-glutamyl-phosphate reductase: argC (PMK1_01737).
4. N-Acetyl-L-glutamate 5-semialdehyde => N-Acetylornithine. N-Acetylornithine + 2-Oxoglutarate <=> N-Acetyl-L-glutamate 5-semialdehyde + L-Glutamate (R02283, EC 2.6.1.11). Catalysed by acetylornithine/N-succinyldiaminopimelate aminotransferase: argD (PMK1_01249).
5. N-Acetylornithine => L-Ornithine. N-Acetylornithine + H2O <=> Acetate + L-Ornithine (R00669, EC 3.5.1.16). Catalysed by acetylornithine deacetylase: argE (PMK1_01736).

[Reaction sequence 2]
1. Carbamoyl phosphate + L-Ornithine => L-Citrulline. Carbamoyl phosphate + L-Ornithine <=> Orthophosphate + L-Citrulline (R01398, EC 2.1.3.3). Catalysed by ornithine carbamoyltransferase: argI (PMK1_02127).
2. L-Citrulline + L-Aspartate => N-(L-Arginino)succinate. ATP + L-Citrulline + L-Aspartate <=> AMP + Diphosphate + N-(L-Arginino)succinate (R01954, EC 6.3.4.5). Catalysed by argininosuccinate synthase: argG (PMK1_01088).
3. N-(L-Arginino)succinate => L-Arginine + Fumarate. N-(L-Arginino)succinate <=> Fumarate + L-Arginine (R01086, EC 4.3.2.1). Catalysed by argininosuccinate lyase: argH (PMK1_01739).

[Reaction sequence 3 (genes listed for only part of it)]
1. Ammonia => L-Glutamine. ATP + L-Glutamate + Ammonia <=> ADP + Orthophosphate + L-Glutamine (R00253, EC 6.3.1.2). Catalysed by glutamine synthetase: glnA (PMK1_01673).
2. L-Glutamine => Carbamoyl phosphate. 2 ATP + L-Glutamine + HCO3- + H2O <=> 2 ADP + Orthophosphate + L-Glutamate + Carbamoyl phosphate (R00575, EC 6.3.5.5). Catalysed by carbamoyl-phosphate synthase large subunit: carB (PMK1_02349); carbamoyl-phosphate synthase small subunit: carA (PMK1_02348).
3. Carbamoyl phosphate => L-Citrulline. Reaction R01398 (argI), as in step 1 of reaction sequence 2.
4. L-Citrulline => N-(L-Arginino)succinate. Reaction R01954 (argG), as in step 2 of reaction sequence 2.
5. N-(L-Arginino)succinate => L-Arginine. Reaction R01086 (argH), as in step 3 of reaction sequence 2.
6. L-Arginine => CO2 + Ammonia. Reaction R13308. No gene is listed for this step.

[Further reactions]
  N-Acetyl-L-citrulline => L-Citrulline. N-Acetyl-L-citrulline + H2O <=> Acetate + L-Citrulline (R09107, EC 3.5.1.16). Catalysed by acetylornithine deacetylase: argE.
  L-Glutamate <=> Ammonia. L-Glutamate + NAD+ + H2O <=> 2-Oxoglutarate + Ammonia + NADH + H+ (R00243, EC 1.4.1.3). Catalysed by glutamate dehydrogenase (NAD(P)+): gdhA_2 (PMK1_03810).
  L-Glutamate <=> Ammonia. L-Glutamate + NADP+ + H2O <=> 2-Oxoglutarate + Ammonia + NADPH + H+ (R00248, EC 1.4.1.3, 1.4.1.4). Catalysed by glutamate dehydrogenase (NAD(P)+): gdhA_2; glutamate dehydrogenase (NADP+): gdhA_1 (PMK1_03589).
  L-Glutamine => Ammonia. L-Glutamine + H2O <=> L-Glutamate + Ammonia (R00256, EC 3.5.1.2, 6.3.5.5). Catalysed by glutaminase: glsA2 (PMK1_03965); carbamoyl-phosphate synthase large subunit: carB; carbamoyl-phosphate synthase small subunit: carA.
  Urea => Ammonia + HCO3-. Urea + 2 H2O <=> HCO3- + 2 Ammonia (R13420, EC 3.5.1.5). Catalysed by urease subunit alpha: ureC (PMK1_00942); urease subunit beta: ureB (PMK1_00941); urease subunit gamma: ureA (PMK1_00940).
  2-Oxoglutarate => L-Glutamate. L-Alanine + 2-Oxoglutarate <=> Pyruvate + L-Glutamate (R00258, EC 2.6.1.2). Catalysed by alanine-synthesizing transaminase: alaA (PMK1_00178).
  2-Oxoglutarate => L-Glutamate. L-Aspartate + 2-Oxoglutarate <=> Oxaloacetate + L-Glutamate (R00355, EC 2.6.1.1). Catalysed by aspartate aminotransferase: aspC (PMK1_03292).

This pathway is Arginine biosynthesis - Klebsiella pneumoniae PMK1.
KEGG pathway kpx00220
Class: Metabolism > Amino acid metabolism

[Modules complete in this genome]
  Ornithine biosynthesis, glutamate => ornithine (M00028)
  Arginine biosynthesis, ornithine => arginine (M00844)
